Transport, Inner Membrane in an organism or community that the file does not name
Subsystem of draft (petemeng/metagenomics-best-practices), a genome-scale metabolic model of an organism or community that the file does not name. It holds 17 reactions and 4 genes.
The model file names no subsystems; reactions are grouped by the subsystem or pathway that their identifiers have in BiGG, VMH, KEGG or MetaCyc, so a group may be only a fragment of its pathway.

- Adenine [periplasm] + H+ [periplasm] => Adenine [cytosol] + H+ [cytosol]. Adenine transport via proton symport (reversible) (periplasm), encoded by SGB_010__k141_7626_13.
- CO2 [periplasm] <=> CO2 [cytosol]. CO2 transporter via diffusion (periplasm), spontaneous (no gene).
- Carbon monoxide [periplasm] <=> Carbon monoxide [cytosol]. Co transport via diffusion (periplasm to cytosol), spontaneous (no gene).
- Ethanol [periplasm] <=> Ethanol [cytosol]. Ethanol reversible transport via diffusion (periplasm), spontaneous (no gene).
- FAD [cytosol] => FAD [periplasm]. FAD transporter, periplasm, encoded by SGB_010__k141_4887_119.
- Formaldehyde [periplasm] <=> Formaldehyde [cytosol]. Formaldehyde transport via diffusion (periplasm), spontaneous (no gene).
- FMN C17H19N4O9P [cytosol] => FMN C17H19N4O9P [periplasm]. FMN transporter, periplasm, encoded by SGB_010__k141_4887_119.
- Glycine betaine [cytosol] + H+ [periplasm] => Glycine betaine [periplasm] + H+ [cytosol]. Glycine betaine transport via proton antiport (periplasm), no gene assigned.
- Glycerol [cytosol] <=> Glycerol [periplasm]. Glycerol transport via channel (periplasm), spontaneous (no gene).
- Guanine [periplasm] + H+ [periplasm] => Guanine [cytosol] + H+ [cytosol]. Guanine transport in via proton symport (periplasm), encoded by SGB_010__k141_7626_13.
- Guanine [periplasm] <=> Guanine [cytosol]. Guanine transport via diffusion (periplasm), no gene assigned.
- H2O [periplasm] <=> H2O [cytosol]. H2O transport via diffusion (periplasm), spontaneous (no gene).
- Hydrogen [periplasm] <=> Hydrogen [cytosol]. Hydrogen transport diffusion (periplasm), encoded by SGB_010__k141_19177_29 (can also be spontaneous).
- H+ [periplasm] + Hypoxanthine [periplasm] => H+ [cytosol] + Hypoxanthine [cytosol]. Hypoxanthine transport in via proton symport (periplasm), encoded by SGB_010__k141_7626_13.
- Hypoxanthine [periplasm] <=> Hypoxanthine [cytosol]. Hypoxanthine transport (periplasm), no gene assigned.
- Methanol [periplasm] <=> Methanol [cytosol]. Methanol reversible transport via diffusion (periplasm), spontaneous (no gene).
- Potassium [cytosol] + Ammonium [periplasm] => Potassium [periplasm] + Ammonium [cytosol]. Ammonium transport out via K+ antiport (periplasm), encoded by SGB_010__k141_12774_2.

Genes: SGB_010__k141_7626_13, SGB_010__k141_4887_119, SGB_010__k141_19177_29, SGB_010__k141_12774_2